One subsystem of Arabidopsis (sysbiolux/ISB705MetabolicNetworkModeling), a genome-scale metabolic model of Arabidopsis thaliana: 4 reactions and 5 genes.
The model file names no subsystems; reactions are grouped by the subsystem or pathway that their identifiers have in BiGG, VMH, KEGG or MetaCyc, so a group may be only a fragment of its pathway.

reaction | equation | compartment | EC | gene rule | PMID
BGAL2 (beta-galactosidase 2); beta-galactosidase | G13032 + H2O_x → D-Galactose + G06780 | several | - | BGAL2 [AT3G52840] or AT3G54440 | -
ATHEX3/HEXO2 (BETA-HEXOSAMINIDASE 2); beta-N-acetylhexosaminidase/ hexosaminidase/ hydrolase, hydrolyzing O-glycosyl compounds | G06780 + H2O_x → G08421 + N-Acetyl-D-galactosamine | several | - | HEXO2 [AT1G05590] or HEXO1 [AT3G55260] | -
ATHEX3/HEXO2 (BETA-HEXOSAMINIDASE 2); beta-N-acetylhexosaminidase/ hexosaminidase/ hydrolase, hydrolyzing O-glycosyl compounds | G13033 + H2O_x → G08421 + N-Acetyl-D-galactosamine | several | - | HEXO2 [AT1G05590] or HEXO1 [AT3G55260] | -
alpha-N-acetylglucosaminidase family / NAGLU family | G13038 + H2O_x → G13039 + N-Acetyl-D-glucosamine | several | - | CYL1 [AT5G13690] | -

Genes: BGAL2, AT3G54440, HEXO2, HEXO1, CYL1

Subsystem: Glycosaminoglycan degradation